Cardiolipin Biosynthesis CL(i-14:0/a-13:0/i-13:0/i-19:0) (SMP0060969, PW061919)

Organism: Homo sapiens
Category: Disease

Description:
Cardiolipin (CL) is an important component of the inner mitochondrial membrane where it constitutes about 20% of the total lipid composition. It is essential for the optimal function of numerous enzymes that are involved in mitochondrial energy metabolism. (Wikipedia) Cardiolipin biosynthesis occurs mainly in the mitochondria, but there also exists an alternative synthesis route for CDP-diacylglycerol that takes place in the endoplasmic reticulum. This second route may supplement this pathway. All membrane-localized enzymes are coloured dark green in the image. First, dihydroxyacetone phosphate (or glycerone phosphate) from glycolysis is used by the cytosolic enzyme glycerol-3-phosphate dehydrogenase [NAD(+)] to synthesize sn-glycerol 3-phosphate. Second, the mitochondrial outer membrane enzyme glycerol-3-phosphate acyltransferase esterifies an acyl-group to the sn-1 position of sn-glycerol 3-phosphate to form 1-acyl-sn-glycerol 3-phosphate (lysophosphatidic acid or LPA). Third, the enzyme 1-acyl-sn-glycerol-3-phosphate acyltransferase converts LPA into phosphatidic acid (PA or 1,2-diacyl-sn-glycerol 3-phosphate) by esterifying an acyl-group to the sn-2 position of the glycerol backbone. PA is then transferred to the inner mitochondrial membrane to continue cardiolipin synthesis. Fourth, magnesium-dependent phosphatidate cytidylyltransferase catalyzes the conversion of PA into CDP-diacylglycerol. Fifth, CDP-diacylglycerol--glycerol-3-phosphate 3-phosphatidyltransferase synthesizes phosphatidylglycerophosphate (PGP). Sixth, phosphatidylglycerophosphatase and protein-tyrosine phosphatase dephosphorylates PGP to form phosphatidylglycerol (PG). Last, cardiolipin synthase catalyzes the synthesis of cardiolipin by transferring a phosphatidyl group from a second CDP-diacylglycerol to PG. It requires a divalent metal cation cofactor. Newly synthesized cardiolipins undergo remodeling, a process carried out by the enzyme tafazzin. A mutated tafazzin gene disrupts this post-synthetic remodeling and causes Barth syndrome (BTHS), an X-linked human disease (PMID: 16973164). BTHS patients seem to lack acyl specificity and consequently, many potential cardiolipin species can exist (PMID: 16226238).

Proteins:
Phosphatidate cytidylyltransferase 2 (CDS2, O95674); Cardiolipin synthase (CRLS1, Q9UJA2); CDP-diacylglycerol--glycerol-3-phosphate 3-phosphatidyltransferase, mitochondrial (PGS1, Q32NB8); Glycerol-3-phosphate acyltransferase 1, mitochondrial (GPAM, Q9HCL2); Glycerol-3-phosphate dehydrogenase [NAD(+)], cytoplasmic (GPD1, P21695); Phosphatidylglycerophosphatase and protein-tyrosine phosphatase 1 (PTPMT1, Q8WUK0); 1-acyl-sn-glycerol-3-phosphate acyltransferase epsilon (AGPAT5, Q9NUQ2)

Metabolites:
Anteisotridecanoyl-CoA; CDP-DG(i-13:0/i-19:0); CDP-DG(i-14:0/a-13:0); CL(i-14:0/a-13:0/i-13:0/i-19:0); Coenzyme A; Cytidine monophosphate; Cytidine triphosphate; Dihydroxyacetone phosphate; Glycerol 3-phosphate; Hydrogen Ion; Isotetradecanoyl-CoA; LPA(i-14:0/0:0); NAD; NADH; PA(i-14:0/a-13:0); PG(i-14:0/a-13:0); PGP(i-14:0/a-13:0); Phosphate; Pyrophosphate; Water

Steps:
1. NADH + Dihydroxyacetone phosphate + Hydrogen Ion => NAD + Glycerol 3-phosphate; enzyme: Glycerol-3-phosphate dehydrogenase [NAD(+)], cytoplasmic (GPD1)
2. Isotetradecanoyl-CoA + Glycerol 3-phosphate => Coenzyme A + LPA(i-14:0/0:0); enzyme: Glycerol-3-phosphate acyltransferase 1, mitochondrial (GPAM)
3. LPA(i-14:0/0:0) + Anteisotridecanoyl-CoA => Coenzyme A + PA(i-14:0/a-13:0); enzyme: 1-acyl-sn-glycerol-3-phosphate acyltransferase epsilon (AGPAT5)
4. Cytidine triphosphate + PA(i-14:0/a-13:0) => CDP-DG(i-14:0/a-13:0) + Pyrophosphate; enzyme: Phosphatidate cytidylyltransferase 2 (CDS2); EC 2.7.7.41
5. CDP-DG(i-14:0/a-13:0) + Glycerol 3-phosphate => Cytidine monophosphate + PGP(i-14:0/a-13:0); enzyme: CDP-diacylglycerol--glycerol-3-phosphate 3-phosphatidyltransferase, mitochondrial (PGS1); EC 2.7.8.5
6. Water + PGP(i-14:0/a-13:0) => PG(i-14:0/a-13:0) + Phosphate; enzyme: Phosphatidylglycerophosphatase and protein-tyrosine phosphatase 1 (PTPMT1)
7. PG(i-14:0/a-13:0) + CDP-DG(i-13:0/i-19:0) => Cytidine monophosphate + CL(i-14:0/a-13:0/i-13:0/i-19:0); enzyme: Cardiolipin synthase (CRLS1)

Linked pathways:
Glycolysis via Dihydroxyacetone phosphate

References:
PMID 16678169, PMID 21173190, PMID 22409430, PMID 18238778, PMID 16460752, PMID 24549054, PMID 7772607, PMID 14702039, PMID 17974005